Carbon fixation in photosynthetic organisms in Pseudomonas putida (strain BIRD-1)
Subsystem of Path2Models BMID000000142402, a genome-scale metabolic model of Pseudomonas putida (strain BIRD-1). It holds 19 reactions and 16 genes.
The model assigns no subsystems; reactions are grouped by the KEGG pathway of their KEGG reaction, so a group may be only a fragment of its pathway. Arrows are two-way because the pipeline did not curate directions.

reaction | equation | compartment | EC | gene rule | PMID
MNXR2184_i: D-fructose-1,6-bisphosphate D-glyceraldehyde-3-phosphate-lyase (glycerone-phosphate-forming) | D-fructofuranose 1,6-bisphosphate(4-) ⇌ D-glyceraldehyde 3-phosphate + glycerone phosphate | intracellular | 4.1.2.13 | PPUBIRD1_4744 | -
MNXR2549_i: D-glyceraldehyde-3-phosphate:NAD+ oxidoreductase (phosphorylating) | H(+) + NADH(2-) + 3-phosphonato-D-glyceroyl phosphate(4-) ⇌ D-glyceraldehyde 3-phosphate + NAD(+) + phosphate | intracellular | 1.2.1.12, 1.2.1.13, 1.2.1.59 | PPUBIRD1_1059 or PPUBIRD1_3505 | -
MNXR5115_i: D-glyceraldehyde-3-phosphate aldose-ketose-isomerase | glycerone phosphate ⇌ D-glyceraldehyde 3-phosphate | intracellular | 5.3.1.1 | PPUBIRD1_4417 | -
MNXR56324_i: Sedoheptulose-7-phosphate:D-glyceraldehyde-3-phosphate glycolaldehyde transferase | sedoheptulose 7-phosphate(2-) + D-glyceraldehyde 3-phosphate ⇌ D-xylulose 5-phosphate(2-) + D-ribose 5-phosphate | intracellular | 2.2.1.1 | PPUBIRD1_0037 or PPUBIRD1_0038 or PPUBIRD1_4749 | -
MNXR55894_i: D-ribose-5-phosphate aldose-ketose-isomerase | D-ribulose 5-phosphate(2-) ⇌ D-ribose 5-phosphate | intracellular | 5.3.1.20, 5.3.1.6 | PPUBIRD1_4941 | -
MNXR4653_i: D-Ribulose-5-phosphate 3-epimerase | D-xylulose 5-phosphate(2-) ⇌ D-ribulose 5-phosphate(2-) | intracellular | 5.1.3.1 | PPUBIRD1_0453 | -
MNXR35646_i: D-Fructose 6-phosphate:D-glyceraldehyde-3-phosphate glycolaldehyde transferase | D-xylulose 5-phosphate(2-) + D-erythrose 4-phosphate(2-) ⇌ D-glyceraldehyde 3-phosphate + beta-D-fructofuranose 6-phosphate(2-) | intracellular | 2.2.1.1 | PPUBIRD1_0037 or PPUBIRD1_0038 or PPUBIRD1_4749 | -
MNXR2550_i: D-glyceraldehyde-3-phosphate:NADP+ oxidoreductase (phosphorylating) | H(+) + 3-phosphonato-D-glyceroyl phosphate(4-) + NADPH ⇌ NADP(+) + D-glyceraldehyde 3-phosphate + phosphate | intracellular | 1.2.1.13, 1.2.1.59 | PPUBIRD1_1059 or PPUBIRD1_3505 | -
MNXR3471_i: (S)-Malate:NADP+ oxidoreductase(oxaloacetate-decarboxylating) | CO(2) + pyruvate + NADPH ⇌ NADP(+) + (S)-malate | intracellular | 1.1.1.38, 1.1.1.39, 1.1.1.40, 4.1.1.3 | PPUBIRD1_4874 | -
MNXR3464_i: (S)-malate:NAD+ oxidoreductase | H(+) + NADH(2-) + oxaloacetate ⇌ NAD(+) + (S)-malate | intracellular | 1.1.1.299, 1.1.1.37, 1.1.1.38 | PPUBIRD1_0698 | -
MNXR3470_i: (S)-malate:NAD+ oxidoreductase (decarboxylating) | NAD(+) + (S)-malate ⇌ NADH(2-) + CO(2) + pyruvate | intracellular | 1.1.1.38, 1.1.1.39, 1.1.1.40, 4.1.1.3 | PPUBIRD1_4874 | -
MNXR4383_i: ATP:oxaloacetate carboxy-lyase (transphosphorylating;phosphoenolpyruvate-forming) | CO(2) + ADP + phosphoenolpyruvate ⇌ ATP + oxaloacetate | intracellular | 4.1.1.49 | PPUBIRD1_0280 or PPUBIRD1_4054 | -
MNXR4381_i: phosphate:oxaloacetate carboxy-lyase (adding phosphate;phosphoenolpyruvate-forming) | H(+) + oxaloacetate + phosphate ⇌ CO(2) + H2O + phosphoenolpyruvate | intracellular | 4.1.1.31 | PPUBIRD1_4054 or PPUBIRD1_0280 | -
MNXR3468_i: (S)-malate:NADP+ oxidoreductase | H(+) + oxaloacetate + NADPH ⇌ NADP(+) + (S)-malate | intracellular | 1.1.1.299, 1.1.1.82 | PPUBIRD1_0698 | -
MNXR32641_i: L-Aspartate:2-oxoglutarate aminotransferase | oxaloacetate + L-glutamate ⇌ 2-oxoglutarate + L-aspartate(1-) | intracellular | 2.6.1.1 | PPUBIRD1_3743 | -
MNXR32635_i: L-Alanine:2-oxoglutarate aminotransferase | pyruvate + L-glutamate ⇌ 2-oxoglutarate + L-alanine zwitterion | intracellular | 2.6.1.2 | PPUBIRD1_3743 | -
MNXR39683_i: D-Fructose-1,6-bisphosphate 1-phosphohydrolase | H2O + D-fructofuranose 1,6-bisphosphate(4-) ⇌ beta-D-fructofuranose 6-phosphate(2-) + phosphate | intracellular | 3.1.3.11 | PPUBIRD1_4829 | -
MNXR2186_i: Sedoheptulose 1,7-bisphosphate D-glyceraldehyde-3-phosphate-lyase | D-erythrose 4-phosphate(2-) + glycerone phosphate ⇌ sedoheptulose 1,7-bisphosphate(4-) | intracellular | 4.1.2.-, 4.1.2.13 | PPUBIRD1_4744 | -
MNXR4189_i: ATP:3-phospho-D-glycerate 1-phosphotransferase | 3-phosphonato-D-glyceroyl phosphate(4-) + ADP ⇌ 3-phospho-D-glycerate + ATP | intracellular | 2.7.2.3 | PPUBIRD1_4747 | -